One subsystem of AGORA2 Salmonella enterica subsp enterica serovar Enteritidis str 53 407, a genome-scale metabolic model of Salmonella enterica subsp enterica serovar Enteritidis str 53 407, version 2.01: 3 reactions and 2 genes.

reaction | equation | compartment | EC | gene rule | PMID
3-Hydroxy-OPC4-CoA :NAD+ Oxidoreductase | 3-Hydroxy-OPC4-CoA + NAD+ <=> 3-Oxo-OPC4-CoA + H+ + NADH | cytosol | - | SEEE3407_RS24525 or SEEE3407_RS33435 | -
3-Hydroxy-OPC6-CoA:NAD+ Oxidoreductase | 3-Hydroxy-OPC6-CoA + NAD+ <=> 3-Oxo-OPC6-CoA + H+ + NADH | cytosol | - | SEEE3407_RS24525 or SEEE3407_RS33435 | -
3-Hydroxy-OPC8-CoA:NAD+ Oxidoreductase | 3-Hydroxy-OPC8-CoA + NAD+ <=> 3-Oxo-OPC8-CoA + H+ + NADH | cytosol | - | SEEE3407_RS33435 or SEEE3407_RS24525 | -

Genes: SEEE3407_RS24525, SEEE3407_RS33435

Subsystem: Fatty acid biosynthesis